One subsystem of Achromobacter xylosoxidans GCA_001957055.1 (cristalzucsd/Achromobacter_xylosoxidans), a genome-scale metabolic model of Achromobacter xylosoxidans: 159 reactions and 31 genes (part 2 of 2).
The model file names no subsystems; reactions are grouped by the subsystem or pathway that their identifiers have in BiGG, VMH, KEGG or MetaCyc, so a group may be only a fragment of its pathway.

- H2O + Phosphatidylglycerophosphate (dioctadecanoyl, n-C18:0) → Phosphatidylglycerol (dioctadecanoyl, n-C18:0) + Phosphate in the periplasm. Phosphatidylglycerol phosphate phosphatase (periplasm, n-C18:0) (EC 3.1.3.27), encoded by G_OMG88428__46__1.
- 2-tetradec-7-enoyl-sn-glycerol 3-phosphate + H2O → 2 H+ + Glycerol 3-phosphate + Tetradecenoate (n-C14:1) in the cytoplasm. Lysophospholipase L2 (2-acylglycerophosphotidate, n-C14:1) (EC 3.1.1.5), encoded by G_OMG78401__46__1.
- ATP + Tetradecenoate (n-C14:1) + 2-Acyl-sn-glycero-3-phosphoethanolamine (n-C14:1) → Phosphatidylethanolamine (ditetradec-7-enoyl, n-C14:1) + Diphosphate + AMP in the cytoplasm. 2-acyl-glycerophospho-ethanolamine acyltransferase (n-C14:1), encoded by G_OMG83752__46__1.
- ATP + 2-Acyl-sn-glycero-3-phosphoglycerol (n-C14:1) + Tetradecenoate (n-C14:1) → Diphosphate + Phosphatidylglycerol (ditetradec-7-enoyl, n-C14:1) + AMP in the cytoplasm. 2-acyl-glycerophospho-glycerol acyltransferase (n-C14:1), encoded by G_OMG84694__46__1 or G_OMG77710__46__1 or G_OMG75875__46__1 or G_OMG83029__46__1 or G_OMG88817__46__1 or G_OMG83752__46__1.
- Glycerophosphoserine + H2O → H+ + Glycerol 3-phosphate + L-Serine in the cytoplasm. Glycerophosphodiester phosphodiesterase (Glycerophosphoserine) (EC 3.1.4.46), encoded by G_OMG82283__46__1.
- H+ + Phosphatidylserine (ditetradecanoyl, n-C14:0) → Phosphatidylethanolamine (ditetradecanoyl, n-C14:0) + CO2 in the cytoplasm. Phosphatidylserine decarboxylase (n-C14:0), encoded by G_OMG82398__46__1.
- H2O + 1-tetradec-7-enoyl-sn-glycerol 3-phosphate → H+ + Tetradecenoate (n-C14:1) + Glycerol 3-phosphate in the periplasm. Lysophospholipase L1 (2-acylglycerophosphotidate, n-C14:1) (periplasm) (EC 3.1.1.5), encoded by G_OMG78401__46__1.
- 1-octadecanoyl-sn-glycerol 3-phosphate + H2O → H+ + Octadecanoate (n-C18:0) + Glycerol 3-phosphate in the periplasm. Lysophospholipase L1 (2-acylglycerophosphotidate, n-C18:0) (periplasm) (EC 3.1.1.5), encoded by G_OMG78401__46__1.
- H2O + Phosphatidylglycerophosphate (didodecanoyl, n-C12:0) → Phosphatidylglycerol (didodecanoyl, n-C12:0) + Phosphate in the periplasm. Phosphatidylglycerol phosphate phosphatase (periplasm, n-C14:0) (EC 3.1.3.27), encoded by G_OMG88428__46__1.
- H2O + Phosphatidylglycerophosphate (dioctadec-11-enoyl, n-C18:1) → Phosphatidylglycerol (dioctadec-11-enoyl, n-C18:1) + Phosphate in the periplasm. Phosphatidylglycerol phosphate phosphatase (periplasm, n-C18:1) (EC 3.1.3.27), encoded by G_OMG88428__46__1.
- 2-Acyl-sn-glycero-3-phosphoethanolamine (n-C16:0) + H2O → H+ + Sn-Glycero-3-phosphoethanolamine + Hexadecanoate (n-C16:0) in the cytoplasm. Lysophospholipase L2 (2-acylglycerophosphoethanolamine, n-C16:0) (EC 3.1.1.5), encoded by G_OMG78401__46__1.
- ATP + 2-Acyl-sn-glycero-3-phosphoethanolamine (n-C16:0) + Hexadecanoate (n-C16:0) → Diphosphate + Phosphatidylethanolamine (dihexadecanoyl, n-C16:0) + AMP in the cytoplasm. 2-acyl-glycerophospho-ethanolamine acyltransferase (n-C16:0) (EC 2.3.1.40), encoded by G_OMG84694__46__1 or G_OMG77710__46__1 or G_OMG75875__46__1 or G_OMG83029__46__1 or G_OMG88817__46__1 or G_OMG83752__46__1.
- ATP + 2-Acyl-sn-glycero-3-phosphoglycerol (n-C16:0) + Hexadecanoate (n-C16:0) → Diphosphate + Phosphatidylglycerol (dihexadecanoyl, n-C16:0) + AMP in the cytoplasm. 2-acyl-glycerophospho-glycerol acyltransferase (n-C16:0), encoded by G_OMG83752__46__1.
- ATP + 1,2-Diacyl-sn-glycerol (ditetradecanoyl, n-C14:0) → H+ + ADP + 1,2-ditetradecanoyl-sn-glycerol 3-phosphate in the cytoplasm. Diacylglycerol kinase (n-C14:0), encoded by G_OMG88432__46__1.
- ATP + 1,2-Diacyl-sn-glycerol (dihexadecanoyl, n-C16:0) → 1,2-dihexadecanoyl-sn-glycerol 3-phosphate + H+ + ADP in the cytoplasm. Diacylglycerol kinase (n-C16:0) (EC 2.7.1.107), encoded by G_OMG88432__46__1.
- ATP + 1,2-Diacyl-sn-glycerol (ditetradec-7-enoyl, n-C14:1) → H+ + 1,2-ditetradec-7-enoyl-sn-glycerol 3-phosphate + ADP in the cytoplasm. Diacylglycerol kinase (n-C14:1), encoded by G_OMG88432__46__1.
- ATP + 1,2-Diacyl-sn-glycerol (dihexadec-9-enoyl, n-C16:1) → H+ + ADP + 1,2-dihexadec-9-enoyl-sn-glycerol 3-phosphate in the cytoplasm. Diacylglycerol kinase (n-C16:1), encoded by G_OMG88432__46__1.
- H2O + Phosphatidylglycerophosphate (dihexadec-9-enoyl, n-C16:1) → Phosphatidylglycerol (dihexadec-9-enoyl, n-C16:1) + Phosphate in the periplasm. Phosphatidylglycerol phosphate phosphatase (periplasm, n-C16:1) (EC 3.1.3.27), encoded by G_OMG88428__46__1.
- ATP + 1,2-Diacyl-sn-glycerol (dioctadecanoyl, n-C18:0) → H+ + ADP + 1,2-dioctadecanoyl-sn-glycerol 3-phosphate in the cytoplasm. Diacylglycerol kinase (n-C18:0), encoded by G_OMG88432__46__1.
- ATP + 1,2-Diacyl-sn-glycerol (dioctadec-11-enoyl, n-C18:1) → H+ + 1,2-dioctadec-11-enoyl-sn-glycerol 3-phosphate + ADP in the cytoplasm. Diacylglycerol kinase (n-C18:1), encoded by G_OMG88432__46__1.
- 1-dodecanoyl-sn-glycerol 3-phosphate + H2O → H+ + Dodecanoate (n-C12:0) + Glycerol 3-phosphate in the periplasm. Lysophospholipase L1 (2-acylglycerophosphotidate, n-C12:0) (periplasm) (EC 3.1.1.5), encoded by G_OMG78401__46__1.
- H2O + 1-tetradecanoyl-sn-glycerol 3-phosphate → H+ + Tetradecanoate (n-C14:0) + Glycerol 3-phosphate in the periplasm. Lysophospholipase L1 (2-acylglycerophosphotidate, n-C14:0) (periplasm) (EC 3.1.1.5), encoded by G_OMG78401__46__1.
- 2-dodecanoyl-sn-glycerol 3-phosphate + H2O → 2 H+ + Glycerol 3-phosphate + Dodecanoate (n-C12:0) in the cytoplasm. Lysophospholipase L2 (2-acylglycerophosphotidate, n-C12:0) (EC 3.1.1.5), encoded by G_OMG78401__46__1.
- 2-Acyl-sn-glycero-3-phosphoethanolamine (n-C12:0) + ATP + Dodecanoate (n-C12:0) → Phosphatidylethanolamine (didodecanoyl, n-C12:0) + Diphosphate + AMP in the cytoplasm. 2-acyl-glycerophospho-ethanolamine acyltransferase (n-C12:0), encoded by G_OMG84694__46__1 or G_OMG77710__46__1 or G_OMG75875__46__1 or G_OMG83029__46__1 or G_OMG88817__46__1 or G_OMG83752__46__1.
- 2-Acyl-sn-glycero-3-phosphoglycerol (n-C12:0) + ATP + Dodecanoate (n-C12:0) → Phosphatidylglycerol (didodecanoyl, n-C12:0) + Diphosphate + AMP in the cytoplasm. 2-acyl-glycerophospho-glycerol acyltransferase (n-C12:0), encoded by G_OMG84694__46__1 or G_OMG77710__46__1 or G_OMG75875__46__1 or G_OMG83029__46__1 or G_OMG88817__46__1 or G_OMG83752__46__1.
- H2O + 1-hexadec-9-enoyl-sn-glycerol 3-phosphate → H+ + Glycerol 3-phosphate + Hexadecenoate (n-C16:1) in the periplasm. Lysophospholipase L1 (2-acylglycerophosphotidate, n-C16:1) (periplasm), encoded by G_OMG78401__46__1.
- H2O + 1-hexadecanoyl-sn-glycerol 3-phosphate → Hexadecanoate (n-C16:0) + H+ + Glycerol 3-phosphate in the periplasm. Lysophospholipase L1 (2-acylglycerophosphotidate, n-C16:0) (periplasm) (EC 3.1.1.5), encoded by G_OMG78401__46__1.
- 2-tetradecanoyl-sn-glycerol 3-phosphate + H2O → 2 H+ + Glycerol 3-phosphate + Tetradecanoate (n-C14:0) in the cytoplasm. Lysophospholipase L2 (2-acylglycerophosphotidate, n-C14:0) (EC 3.1.1.5), encoded by G_OMG78401__46__1.
- 2-Acyl-sn-glycero-3-phosphoethanolamine (n-C14:0) + ATP + Tetradecanoate (n-C14:0) → Diphosphate + Phosphatidylethanolamine (ditetradecanoyl, n-C14:0) + AMP in the cytoplasm. 2-acyl-glycerophospho-ethanolamine acyltransferase (n-C14:0), encoded by G_OMG84694__46__1 or G_OMG77710__46__1 or G_OMG75875__46__1 or G_OMG83029__46__1 or G_OMG88817__46__1 or G_OMG83752__46__1.
- ATP + Tetradecanoate (n-C14:0) + 2-Acyl-sn-glycero-3-phosphoglycerol (n-C14:0) → Diphosphate + AMP + Phosphatidylglycerol (ditetradecanoyl, n-C14:0) in the cytoplasm. 2-acyl-glycerophospho-glycerol acyltransferase (n-C14:0), encoded by G_OMG84694__46__1 or G_OMG77710__46__1 or G_OMG75875__46__1 or G_OMG83029__46__1 or G_OMG88817__46__1 or G_OMG83752__46__1.
- 2-hexadecanoyl-sn-glycerol 3-phosphate + H2O → 2 H+ + Glycerol 3-phosphate + Hexadecanoate (n-C16:0) in the cytoplasm. Lysophospholipase L2 (2-acylglycerophosphotidate, n-C16:0) (EC 3.1.1.5), encoded by G_OMG78401__46__1.
- H2O + 2-hexadec-9-enoyl-sn-glycerol 3-phosphate → 2 H+ + Hexadecenoate (n-C16:1) + Glycerol 3-phosphate in the cytoplasm. Lysophospholipase L2 (2-acylglycerophosphotidate, n-C16:1), encoded by G_OMG78401__46__1.
- Hexadecenoate (n-C16:1) + ATP + 2-Acyl-sn-glycero-3-phosphoethanolamine (n-C16:1) → Diphosphate + Phosphatidylethanolamine (dihexadec-9enoyl, n-C16:1) + AMP in the cytoplasm. 2-acyl-glycerophospho-ethanolamine acyltransferase (n-C16:1), encoded by G_OMG83752__46__1.
- Hexadecenoate (n-C16:1) + ATP + 2-Acyl-sn-glycero-3-phosphoglycerol (n-C16:1) → Phosphatidylglycerol (dihexadec-9-enoyl, n-C16:1) + Diphosphate + AMP in the cytoplasm. 2-acyl-glycerophospho-glycerol acyltransferase (n-C16:1), encoded by G_OMG84694__46__1 or G_OMG77710__46__1 or G_OMG75875__46__1 or G_OMG83029__46__1 or G_OMG88817__46__1 or G_OMG83752__46__1.
- 2-octadecanoyl-sn-glycerol 3-phosphate + H2O → 2 H+ + Glycerol 3-phosphate + Octadecanoate (n-C18:0) in the cytoplasm. Lysophospholipase L2 (2-acylglycerophosphotidate, n-C18:0) (EC 3.1.1.5), encoded by G_OMG78401__46__1.
- H+ + Phosphate + Myristoyl-ACP (n-C14:0ACP) → Tetradecanoyl-phosphate (n-C14:0) + Acyl carrier protein in the cytoplasm. Acyl-(acyl carrier protein):phosphate acyltransferase (C14:0), encoded by G_OMG87213__46__1 and G_OMG87217__46__1.
- Tetradecanoyl-phosphate (n-C14:0) + H2O → 2 H+ + Phosphate + Tetradecanoate (n-C14:0) in the cytoplasm. Acylphosphatase (C14:0), encoded by G_OMG77075__46__1.
- H+ + Cis-tetradec-7-enoyl-[acyl-carrier protein] (n-C14:1) + Phosphate → Tetradecanoyl-phosphate (n-C14:1) + Acyl carrier protein in the cytoplasm. Acyl-(acyl carrier protein):phosphate acyltransferase (C14:1), encoded by G_OMG87213__46__1 and G_OMG87217__46__1.
- Tetradecanoyl-phosphate (n-C14:1) + H2O → 2 H+ + Phosphate + Tetradecenoate (n-C14:1) in the cytoplasm. Acylphosphatase (C14:1), encoded by G_OMG77075__46__1.
- H+ + Cis-hexadec-9-enoyl-[acyl-carrier protein] (n-C16:1) + Phosphate → Hexadecanoyl-phosphate (n-C16:1) + Acyl carrier protein in the cytoplasm. Acyl-(acyl carrier protein):phosphate acyltransferase (C16:1), encoded by G_OMG87217__46__1.
- Hexadecanoyl-phosphate (n-C16:1) + H2O → 2 H+ + Hexadecenoate (n-C16:1) + Phosphate in the cytoplasm. Acylphosphatase (C16:1), encoded by G_OMG77075__46__1.
- H+ + Phosphate + Octadecanoyl-ACP (n-C18:0ACP) → Octadecanoyl-phosphate (n-C18:0) + Acyl carrier protein in the cytoplasm. Acyl-(acyl carrier protein):phosphate acyltransferase (C18:0), encoded by G_OMG87217__46__1.
- H2O + Octadecanoyl-phosphate (n-C18:0) → 2 H+ + Octadecanoate (n-C18:0) + Phosphate in the cytoplasm. Acylphosphatase (C18:0), encoded by G_OMG77075__46__1.
- H+ + Phosphate + Dodecanoyl-ACP (n-C12:0ACP) → Dodecanoly-phosphate (n-C12:0) + Acyl carrier protein in the cytoplasm. Acyl-(acyl carrier protein):phosphate acyltransferase (C12:0), encoded by G_OMG87217__46__1 and G_OMG87213__46__1.
- Dodecanoly-phosphate (n-C12:0) + H2O → 2 H+ + Phosphate + Dodecanoate (n-C12:0) in the cytoplasm. Acylphosphatase (C12:0), encoded by G_OMG77075__46__1.
- H+ + Phosphate + Palmitoyl-ACP (n-C16:0ACP) → Hexadecanoyl-phosphate (n-C16:0) + Acyl carrier protein in the cytoplasm. Acyl-(acyl carrier protein):phosphate acyltransferase (C16:0), encoded by G_OMG87213__46__1 and G_OMG87217__46__1.
- Hexadecanoyl-phosphate (n-C16:0) + H2O → 2 H+ + Phosphate + Hexadecanoate (n-C16:0) in the cytoplasm. Acylphosphatase (C16:0), encoded by G_OMG77075__46__1.
- H+ + Phosphate + Cis-octadec-11-enoyl-[acyl-carrier protein] (n-C18:1) → Octadecanoyl-phosphate (n-C18:1) + Acyl carrier protein in the cytoplasm. Acyl-(acyl carrier protein):phosphate acyltransferase (C18:1), encoded by G_OMG87213__46__1 and G_OMG87217__46__1.
- H2O + Octadecanoyl-phosphate (n-C18:1) → 2 H+ + Octadecenoate (n-C18:1) + Phosphate in the cytoplasm. Acylphosphatase (C18:1), encoded by G_OMG77075__46__1.
- Octadecenoate (n-C18:1) + ATP + 2-Acyl-sn-glycero-3-phosphoglycerol (n-C18:1) → Diphosphate + Phosphatidylglycerol (dioctadec-11-enoyl, n-C18:1) + AMP in the cytoplasm. 2-acyl-glycerophospho-glycerol acyltransferase (n-C18:1), encoded by G_OMG83752__46__1.
- Octadecenoate (n-C18:1) + ATP + 2-Acyl-sn-glycero-3-phosphoethanolamine (n-C18:1) → Phosphatidylethanolamine (dioctadec-11-enoyl, n-C18:1) + Diphosphate + AMP in the cytoplasm. 2-acyl-glycerophospho-ethanolamine acyltransferase (n-C18:1), encoded by G_OMG84694__46__1 or G_OMG77710__46__1 or G_OMG75875__46__1 or G_OMG83029__46__1 or G_OMG88817__46__1 or G_OMG83752__46__1.
- H2O + 1-octadec-11-enoyl-sn-glycerol 3-phosphate → Octadecenoate (n-C18:1) + H+ + Glycerol 3-phosphate in the periplasm. Lysophospholipase L1 (2-acylglycerophosphotidate, n-C18:1) (periplasm), encoded by G_OMG82286__46__1.
- H2O + 1-Acyl-sn-glycero-3-phosphoglycerol (n-C14:0) → H+ + Tetradecanoate (n-C14:0) + Glycerophosphoglycerol in the periplasm. Lysophospholipase L1 (2-acylglycerophosphoglycerol, n-C14:0) (periplasm), encoded by G_OMG82286__46__1.
- H2O + 1-Acyl-sn-glycero-3-phosphoethanolamine (n-C16:1) → H+ + Sn-Glycero-3-phosphoethanolamine + Hexadecenoate (n-C16:1) in the periplasm. Lysophospholipase L1 (2-acylglycerophosphoethanolamine, n-C16:1) (periplasm), encoded by G_OMG82286__46__1.
- H2O + Sn-Glycero-3-phosphoethanolamine → H+ + Glycerol 3-phosphate + Ethanolamine in the periplasm. Glycerophosphodiester phosphodiesterase (Glycerophosphoethanolamine) (EC 3.1.4.46, 3.1.4.2), encoded by G_OMG82283__46__1.
- H2O + 1-Acyl-sn-glycero-3-phosphoethanolamine (n-C14:0) → H+ + Sn-Glycero-3-phosphoethanolamine + Tetradecanoate (n-C14:0) in the periplasm. Lysophospholipase L1 (2-acylglycerophosphoethanolamine, n-C14:0) (periplasm), encoded by G_OMG82286__46__1.
- H2O + 1-Acyl-sn-glycero-3-phosphoglycerol (n-C12:0) → H+ + Glycerophosphoglycerol + Dodecanoate (n-C12:0) in the periplasm. Lysophospholipase L1 (2-acylglycerophosphoglycerol, n-C12:0) (periplasm), encoded by G_OMG82286__46__1.
- H2O + 1-Acyl-sn-glycero-3-phosphoglycerol (n-C16:1) → H+ + Glycerophosphoglycerol + Hexadecenoate (n-C16:1) in the periplasm. Lysophospholipase L1 (2-acylglycerophosphoglycerol, n-C16:1) (periplasm), encoded by G_OMG82286__46__1.
- H2O + 1-Acyl-sn-glycero-3-phosphoglycerol (n-C16:0) → Hexadecanoate (n-C16:0) + H+ + Glycerophosphoglycerol in the periplasm. Lysophospholipase L1 (2-acylglycerophosphoglycerol, n-C16:0) (periplasm), encoded by G_OMG82286__46__1.
- H2O + 1-Acyl-sn-glycero-3-phosphoethanolamine (n-C18:1) → Octadecenoate (n-C18:1) + H+ + Sn-Glycero-3-phosphoethanolamine in the periplasm. Lysophospholipase L1 (2-acylglycerophosphoethanolamine, n-C18:1) (periplasm), encoded by G_OMG82286__46__1.
- H2O + 1-Acyl-sn-glycero-3-phosphoethanolamine (n-C18:0) → H+ + Sn-Glycero-3-phosphoethanolamine + Octadecanoate (n-C18:0) in the periplasm. Lysophospholipase L1 (2-acylglycerophosphoethanolamine, n-C18:0) (periplasm), encoded by G_OMG82286__46__1.
- H2O + 1-Acyl-sn-glycero-3-phosphoethanolamine (n-C16:0) → Hexadecanoate (n-C16:0) + H+ + Sn-Glycero-3-phosphoethanolamine in the periplasm. Lysophospholipase L1 (2-acylglycerophosphoethanolamine, n-C16:0) (periplasm), encoded by G_OMG82286__46__1.
- H2O + 1-Acyl-sn-glycero-3-phosphoethanolamine (n-C14:1) → H+ + Sn-Glycero-3-phosphoethanolamine + Tetradecenoate (n-C14:1) in the periplasm. Lysophospholipase L1 (2-acylglycerophosphoethanolamine, n-C14:1) (periplasm), encoded by G_OMG82286__46__1.
- H2O + 1-Acyl-sn-glycero-3-phosphoglycerol (n-C18:1) → Octadecenoate (n-C18:1) + H+ + Glycerophosphoglycerol in the periplasm. Lysophospholipase L1 (2-acylglycerophosphoglycerol, n-C18:1) (periplasm), encoded by G_OMG82286__46__1.
- H2O + 1-Acyl-sn-glycero-3-phosphoglycerol (n-C18:0) → H+ + Octadecanoate (n-C18:0) + Glycerophosphoglycerol in the periplasm. Lysophospholipase L1 (2-acylglycerophosphoglycerol, n-C18:0) (periplasm), encoded by G_OMG82286__46__1.
- H+ + NADH + Acetol cytosol → NAD+ + (R)-Propane-1,2-diol in the cytoplasm. Aldose reductase (acetol), encoded by G_OMG77624__46__1.
- ATP + 1,2-Diacyl-sn-glycerol (didodecanoyl, n-C12:0) → H+ + ADP + 1,2-didodecanoyl-sn-glycerol 3-phosphate in the cytoplasm. Diacylglycerol kinase (n-C12:0), encoded by G_OMG87510__46__1.
- H2O + 1,2-dioctadecanoyl-sn-glycerol 3-phosphate → Octadecanoate (n-C18:0) + 2-octadecanoyl-sn-glycerol 3-phosphate in the periplasm. Phospholipase A1 (phosphatidate, n-C18:0) (periplasm) (EC 3.1.1.32), encoded by G_OMG75928__46__1.
- H2O + 1,2-dihexadecanoyl-sn-glycerol 3-phosphate → Hexadecanoate (n-C16:0) + 2-hexadecanoyl-sn-glycerol 3-phosphate in the periplasm. Phospholipase A1 (phosphatidate, n-C16:0) (periplasm) (EC 3.1.1.32), encoded by G_OMG75928__46__1.
- H2O + 1,2-ditetradec-7-enoyl-sn-glycerol 3-phosphate → 2-tetradec-7-enoyl-sn-glycerol 3-phosphate + Tetradecenoate (n-C14:1) in the periplasm. Phospholipase A1 (phosphatidate, n-C14:1) (periplasm) (EC 3.1.1.32), encoded by G_OMG75928__46__1.
- H2O + 1,2-ditetradecanoyl-sn-glycerol 3-phosphate → 2-tetradecanoyl-sn-glycerol 3-phosphate + Tetradecanoate (n-C14:0) in the periplasm. Phospholipase A1 (phosphatidate, n-C14:0) (periplasm) (EC 3.1.1.32), encoded by G_OMG75928__46__1.
- H2O + 1,2-didodecanoyl-sn-glycerol 3-phosphate → Dodecanoate (n-C12:0) + 2-dodecanoyl-sn-glycerol 3-phosphate in the periplasm. Phospholipase A1 (phosphatidate, n-C12:0) (periplasm) (EC 3.1.1.32), encoded by G_OMG75928__46__1.
- H2O + Phosphatidylethanolamine (didodecanoyl, n-C12:0) → H+ + 1-Acyl-sn-glycero-3-phosphoethanolamine (n-C12:0) + Dodecanoate (n-C12:0) in the periplasm. Phospholipase A2 (phosphatidylethanolamine, n-C12:0) (periplasm), encoded by G_OMG75928__46__1.
- H2O + 1-Acyl-sn-glycero-3-phosphoethanolamine (n-C12:0) → H+ + Sn-Glycero-3-phosphoethanolamine + Dodecanoate (n-C12:0) in the periplasm. Lysophospholipase L1 (2-acylglycerophosphoethanolamine, n-C12:0) (periplasm), encoded by G_OMG82286__46__1.
- H2O + Phosphatidylethanolamine (dioctadecanoyl, n-C18:0) → H+ + Octadecanoate (n-C18:0) + 2-Acyl-sn-glycero-3-phosphoethanolamine (n-C18:0) in the periplasm. Phospholipase A1 (phosphatidylethanolamine, n-C18:0) (periplasm) (EC 3.1.1.32), encoded by G_OMG75928__46__1.
- H2O + Phosphatidylethanolamine (dihexadecanoyl, n-C16:0) → Hexadecanoate (n-C16:0) + H+ + 2-Acyl-sn-glycero-3-phosphoethanolamine (n-C16:0) in the periplasm. Phospholipase A1 (phosphatidylethanolamine, n-C16:0) (periplasm) (EC 3.1.1.32), encoded by G_OMG75928__46__1.
- Phosphatidylethanolamine (ditetradecanoyl, n-C14:0) + H2O → 2-Acyl-sn-glycero-3-phosphoethanolamine (n-C14:0) + H+ + Tetradecanoate (n-C14:0) in the periplasm. Phospholipase A1 (phosphatidylethanolamine, n-C14:0) (periplasm), encoded by G_OMG75928__46__1.
- Applipoprotein + Phosphatidylethanolamine (dihexadecanoyl, n-C16:0) → Lipoprotein + 2-Acyl-sn-glycero-3-phosphoethanolamine (n-C16:0) in the periplasm. Apolipoprotein N-acyltransferase (phosphatidylethanolamine, periplasm), encoded by G_OMG88715__46__1.

Subsystem: Glycerophospholipid metabolism